MJR8396C (wtscott31/megasphaera-mjr8396c-gem): bisabolene biosynthesis (engineered)
Organism: an organism or community that the file does not name
4 reactions and 1 gene.

- Isopentenyldiphosphate ⇌ DMAPP in the cytosol. Isopentenyl-diphosphate delta3-delta2-isomerase (EC 5.3.3.2), no gene assigned.
- Isopentenyldiphosphate + DMAPP ⇌ PPi + H+ + Geranyldiphosphate in the cytosol. Dimethylallyl-diphosphate:isopentenyl-diphosphate (EC 2.5.1.1), encoded by KQ958188_1_18.
- Isopentenyldiphosphate + Geranyldiphosphate → PPi + H+ + Farnesyldiphosphate in the cytosol. Geranyl-diphosphate:isopentenyl-diphosphate geranyltrans-transferase (EC 2.5.1.10), encoded by KQ958188_1_18.
- Isopentenyl phosphate ⇌ DMAP in the cytosol. Isopentenyl phosphate isomerase (EC 5.3.3.2), no gene assigned.